One subsystem of AGORA2 Helicobacter pylori HUP B14, a genome-scale metabolic model of Helicobacter pylori HUP B14, version 2.01: 3 reactions and 1 gene.
Reactions are grouped by the subsystem they have in other AGORA2 strains.

- 7alpha,12alpha-Dihydroxy-3-oxochol-4-enoate <=> H2O + 12alpha-Hydroxy-3-oxochola-4,6-dienoate in the cytoplasm. 7alpha,12alpha-dihydroxy-3-oxochol-4-enoate hydro-lyase, encoded by WP_000955632.1.
- Glycodeoxycholic Acid + H2O => deoxycholic acid + Glycine + H+ in the periplasm. Glycodeoxycholate hydrolysis by bile salt hydrolase (EC 3.5.1.24), periplasmatic, no gene assigned.
- H2O + Taurodeoxycholic acid => deoxycholic acid + Taurine in the periplasm. Taurodeoxycholate hydrolysis by bile salt hydrolase (EC 3.5.1.24), periplasmatic, no gene assigned.

Subsystem: Bile acid metabolism